One subsystem of filtered-Reactions.tbl (DriesClose/Validation-PaRMMoSaHN), a genome-scale metabolic model of an organism or community that the file does not name: 12 reactions and 1 gene.

- ATP + 2'-Deoxy-5-hydroxymethylcytidine-5'-diphosphate <=> ADP + 2'-Deoxy-5-hydroxymethylcytidine-5'-triphosphate in the cytosol. ATP:2'-deoxy-5-hydroxymethylcytidine-5'-diphosphate phosphotransferase (EC 2.7.4.6), encoded by KMAKEL_14685.
- ATP + UDP <=> ADP + UTP in the cytosol. ATP:UDP phosphotransferase (EC 2.7.4.6), encoded by KMAKEL_14685.
- ATP + GDP <=> ADP + GTP in the cytosol. ATP:GDP phosphotransferase (EC 2.7.4.6), encoded by KMAKEL_14685.
- ATP + NDP <=> ADP + NTP in the cytosol. ATP:nucleoside-diphosphate phosphotransferase (EC 2.7.4.6), encoded by KMAKEL_14685.
- ATP + CDP <=> ADP + CTP in the cytosol. ATP:CDP phosphotransferase (EC 2.7.4.6), encoded by KMAKEL_14685.
- ATP + IDP <=> ADP + ITP in the cytosol. ATP:IDP phosphotransferase (EC 2.7.4.6), encoded by KMAKEL_14685.
- ATP + dADP <=> ADP + dATP in the cytosol. ATP:dADP phosphotransferase (EC 2.7.4.6), encoded by KMAKEL_14685.
- ATP + dGDP <=> ADP + dGTP in the cytosol. ATP:dGDP phosphotransferase (EC 2.7.4.6), encoded by KMAKEL_14685.
- ATP + dTDP <=> ADP + TTP in the cytosol. ATP:dTDP phosphotransferase (EC 2.7.4.6), encoded by KMAKEL_14685.
- ATP + dCDP <=> ADP + dCTP in the cytosol. ATP:dCDP phosphotransferase (EC 2.7.4.6), encoded by KMAKEL_14685.
- ATP + dUDP <=> ADP + dUTP in the cytosol. ATP:dUDP phosphotransferase (EC 2.7.4.6), encoded by KMAKEL_14685.
- ATP + dIDP <=> ADP + dITP in the cytosol. ATP:dIDP phosphotransferase (EC 2.7.4.6), encoded by KMAKEL_14685.

Subsystem: pyrimidine deoxyribonucleotides de novo biosynthesis I